AGORA2 Sarcina nov ERR2221284: Phenylalanine metabolism
Organism: Sarcina nov ERR2221284
10 reactions and 12 genes.

- D-Erythrose 4-phosphate + H2O + Phosphoenolpyruvate → 2-Dehydro-3-deoxy-D-arabino-heptonate 7-phosphate + phosphate in the cytosol. 3-deoxy-D-arabino-heptulosonate 7-phosphate synthetase (EC 4.1.2.15), encoded by unknown gene and (ERR2221284.contigs.RAST.CDS.615 or ERR2221284.contigs.RAST.CDS.608) and unknown gene.
- 2-Dehydro-3-deoxy-D-arabino-heptonate 7-phosphate → 3-Dehydroquinate + phosphate in the cytosol. 3-dehydroquinate synthase (EC 4.2.3.4), encoded by ERR2221284.contigs.RAST.CDS.609.
- 3-Dehydroquinate → 3-Dehydroshikimate + H2O in the cytosol. 3-dehydroquinate dehydratase, irreversible (EC 4.2.1.10), encoded by ERR2221284.contigs.RAST.CDS.634.
- 3-Dehydroshikimate + H+ + NADPH ⇌ NADP+ + Shikimate in the cytosol. shikimate dehydrogenase (EC 1.1.1.25), encoded by ERR2221284.contigs.RAST.CDS.613 or ERR2221284.contigs.RAST.CDS.633.
- ATP + Shikimate → ADP + H+ + Shikimate 5-phosphate in the cytosol. shikimate kinase (EC 2.7.1.71), encoded by ERR2221284.contigs.RAST.CDS.614.
- Phosphoenolpyruvate + Shikimate 5-phosphate ⇌ 5-O-(1-Carboxyvinyl)-3-phosphoshikimate + phosphate in the cytosol. 3-phosphoshikimate 1-carboxyvinyltransferase (EC 2.5.1.19), encoded by ERR2221284.contigs.RAST.CDS.610.
- 5-O-(1-Carboxyvinyl)-3-phosphoshikimate → chorismate + phosphate in the cytosol. chorismate synthase (EC 4.2.3.5), encoded by ERR2221284.contigs.RAST.CDS.611.
- L-Arogenate + Oxaloacetate ⇌ L-aspartate + Prephenate in the cytosol. L-arogenate:2-oxoglutarate aminotransferase (EC 2.6.1.57), encoded by ERR2221284.contigs.RAST.CDS.1203.
- H+ + Prephenate → CO2 + H2O + keto-phenylpyruvate in the cytosol. prephenate dehydratase (EC 4.2.1.51), encoded by ERR2221284.contigs.RAST.CDS.612.
- 2-Oxoglutarate + L-phenylalanine ⇌ L-glutamate + keto-phenylpyruvate in the cytosol. Phenylalanine Transaminase (EC 2.6.1.1, 2.6.1.42, 2.6.1.5, 2.6.1.57, 2.6.1.58, 2.6.1.9), encoded by ERR2221284.contigs.RAST.CDS.1203 or (ERR2221284.contigs.RAST.CDS.330 and unknown gene).

Genes: ERR2221284.contigs.RAST.CDS.611, ERR2221284.contigs.RAST.CDS.615, ERR2221284.contigs.RAST.CDS.608, ERR2221284.contigs.RAST.CDS.609, ERR2221284.contigs.RAST.CDS.634, ERR2221284.contigs.RAST.CDS.1203, ERR2221284.contigs.RAST.CDS.330, ERR2221284.contigs.RAST.CDS.612, ERR2221284.contigs.RAST.CDS.610, ERR2221284.contigs.RAST.CDS.613, ERR2221284.contigs.RAST.CDS.633, ERR2221284.contigs.RAST.CDS.614